Vitamin B6 metabolism in an organism or community that the file does not name
Subsystem of bin48.mdl (vicru93/Community-scale-metabolic-modelling-in-AD), a genome-scale metabolic model of an organism or community that the file does not name. It holds 6 reactions and 12 genes.
The model file names no subsystems; reactions are grouped by the subsystem or pathway that their identifiers have in BiGG, VMH, KEGG or MetaCyc, so a group may be only a fragment of its pathway.

- 1-deoxy-D-xylulose5-phosphate + 3-Amino-2-oxopropyl phosphate → 2 H2O + Phosphate + H+ + Pyridoxine phosphate in the cytosol. pyridoxine 5'-phosphate synthase (EC 2.6.99.2), encoded by bin48.fa_assembly.RAST.CDS.282_mRNA and bin48.fa_assembly.RAST.CDS.282. Rhea 15268, 15266; KEGG R05838; MetaNetX MNXR109875.
- NAD + 4-(Phosphonooxy)-threonine ⇌ NADH + H+ + 2-Amino-3-oxo-4-phosphonooxybutyrate in the cytosol. NAD-dependent threonine 4-phosphate dehydrogenase (EC 1.1.1.262), encoded by bin48.fa_assembly.RAST.CDS.77 and bin48.fa_assembly.RAST.CDS.77_mRNA. Rhea 14456; KEGG R05681; MetaNetX MNXR109761.
- NAD + 4-Phosphoerythronate ⇌ NADH + H+ + 2-Oxo-3-hydroxy-4-phosphobutanoate in the cytosol. 4-phospho-D-erythronate:NAD+ 2-oxidoreductase (EC 1.1.1.290), encoded by bin48.fa_assembly.RAST.CDS.903_mRNA and bin48.fa_assembly.RAST.CDS.903. Rhea 18832, 18830; KEGG R04210; MetaNetX MNXR102495.
- 2-Oxoglutarate + 4-(Phosphonooxy)-threonine ⇌ L-Glutamate + 2-Oxo-3-hydroxy-4-phosphobutanoate in the cytosol. O-Phospho-4-hydroxy-L-threonine:2-oxoglutarate aminotransferase (EC 2.6.1.52), encoded by bin48.fa_assembly.RAST.CDS.38 and bin48.fa_assembly.RAST.CDS.38_mRNA. Rhea 16576; KEGG R05085; MetaNetX MNXR102169.
- H2O + 4-(Phosphonooxy)-threonine → Phosphate + 4-Hydroxy-L-threonine in the cytosol. O-Phospho-4-hydroxy-L-threonine phospho-lyase (adding water) (EC 4.2.3.1), encoded by bin48.fa_assembly.RAST.CDS.971 and bin48.fa_assembly.RAST.CDS.971_mRNA and bin48.fa_assembly.RAST.CDS.806_mRNA and bin48.fa_assembly.RAST.CDS.806. Rhea 30662; KEGG R05086; MetaNetX MNXR95024.
- L-Glutamine + Glyceraldehyde3-phosphate + D-Ribulose5-phosphate → 3 H2O + Phosphate + Pyridoxal phosphate + L-Glutamate + H+ in the cytosol. Pyridoxal 5-phosphate synthase, no gene assigned. KEGG R07456; MetaNetX MNXR103369.